Integrated stress response (ISR) signaling pathway - Cyanobacterium sp. IPPAS B-1200
KEGG pathway cyr04156
Organism: Cyanobacterium sp. IPPAS B-1200 (Prokaryotes > Bacteria > Cyanobacteriota > Cyanobacterium)
Projected from a reference pathway through KEGG orthologs, so not all of it need apply to this organism.
Only part of this genome's gene assignments is listed here.
Class: Cellular Processes > Cell growth and death

[Genes]
* dnaK (A5482_001075): molecular chaperone DnaK [K04043]
* dnaK (A5482_001300): molecular chaperone DnaK [K04043]
* dnaK (A5482_014395): molecular chaperone DnaK [K04043]
* groL (A5482_004990): chaperonin GroEL [K04077; EC 5.6.1.7]
* groL (A5482_013595): chaperonin GroEL [K04077; EC 5.6.1.7]
* htpG (A5482_000470): molecular chaperone HtpG [K04079]
